Oxidative phosphorylation - Escherichia coli APEC O78 (APEC)
KEGG pathway ecoa00190
Organism: Escherichia coli APEC O78 (APEC) (Prokaryotes > Bacteria > Enterobacteria > Escherichia)
Projected from a reference pathway through KEGG orthologs, so not all of it need apply to this organism.
Class: Metabolism > Energy metabolism

## Reactions
  Succinate + Quinone => Fumarate + Hydroquinone. Quinone + Succinate <=> Hydroquinone + Fumarate (R02164, EC 1.3.5.1). Catalysed by succinate dehydrogenase flavoprotein subunit: APECO78_07140; succinate dehydrogenase iron-sulfur subunit: sdhB (APECO78_07145); succinate dehydrogenase cytochrome b subunit: APECO78_07130; succinate dehydrogenase membrane anchor subunit: APECO78_07135; succinate dehydrogenase flavoprotein subunit: APECO78_01725; succinate dehydrogenase iron-sulfur subunit: APECO78_01720; succinate dehydrogenase subunit C: APECO78_01715; succinate dehydrogenase subunit D: APECO78_01710.
  Ubiquinone + NADH + H+ => Ubiquinol + NAD+. Ubiquinone + NADH + H+ + 4 H+ <=> Ubiquinol + NAD+ + 4 H+ (R11945, EC 7.1.1.2). Catalysed by NADH-quinone oxidoreductase subunit A: APECO78_15255; NADH-quinone oxidoreductase subunit B: APECO78_15250; NADH-quinone oxidoreductase subunit E: APECO78_15240; NADH-quinone oxidoreductase subunit F: APECO78_15235; NADH-quinone oxidoreductase subunit G: APECO78_15230; NADH-quinone oxidoreductase subunit H: APECO78_15225; NADH-quinone oxidoreductase subunit I: APECO78_15220; NADH-quinone oxidoreductase subunit J: APECO78_15215; NADH-quinone oxidoreductase subunit K: APECO78_15210; NADH-quinone oxidoreductase subunit L: APECO78_15205; NADH-quinone oxidoreductase subunit M: APECO78_15200; NADH-quinone oxidoreductase subunit N: APECO78_15195; NADH-quinone oxidoreductase subunit C/D: APECO78_15245.

## Other genes on the map
  APECO78_09505: respiratory NADH dehydrogenase 2/cupric reductase [K03885; EC 1.6.5.9]
  APECO78_05650: protoheme IX farnesyltransferase [K02257; EC 2.5.1.141]
  APECO78_05655: cytochrome o ubiquinol oxidase subunit IV [K02300]
  APECO78_05660: cytochrome o ubiquinol oxidase subunit III [K02299]
  APECO78_05665: cytochrome o ubiquinol oxidase subunit I [K02298; EC 7.1.1.3]
  APECO78_05670: cytochrome o ubiquinol oxidase subunit II [K02297; EC 7.1.1.3]
  APECO78_07190: cytochrome d terminal oxidase subunit 1 [K00425; EC 7.1.1.7]
  APECO78_08875: cytochrome bd-II oxidase subunit 1 [K00425; EC 7.1.1.7]
  APECO78_07195: cytochrome d ubiquinol oxidase subunit 2 [K00426; EC 7.1.1.7]
  APECO78_08880: cytochrome bd-II oxidase subunit 2 [K00426; EC 7.1.1.7]
  APECO78_07200: cyd operon protein YbgT [K00424; EC 7.1.1.7]
  APECO78_08885: hypothetical protein [K22501; EC 7.1.1.7]
  APECO78_22560: F0F1 ATP synthase subunit alpha [K02111; EC 7.1.2.2, 7.2.2.1]
  APECO78_22550: F0F1 ATP synthase subunit beta [K02112; EC 7.1.2.2, 7.2.2.1]
  APECO78_22555: F0F1 ATP synthase subunit gamma [K02115]
  APECO78_22565: F0F1 ATP synthase subunit delta [K02113]
  APECO78_22545: F0F1 ATP synthase subunit epsilon [K02114]
  APECO78_22580: F0F1 ATP synthase subunit A [K02108]
  APECO78_22570: F0F1 ATP synthase subunit B [K02109]
  APECO78_22575: F0F1 ATP synthase subunit C [K02110]
  APECO78_02105: inorganic pyrophosphatase [K01507; EC 3.6.1.1]
  APECO78_16230: polyphosphate kinase [K00937; EC 2.7.4.1]

## Compounds on the reference map, across all species
H2O; ATP; NAD+; NADH; Oxygen; ADP; Orthophosphate; Diphosphate; Succinate; H+; Fumarate; Triphosphate

## Modules complete in this genome
  Fumarate reductase, prokaryotes (M00150)
  Cytochrome bd ubiquinol oxidase (M00153)
  NADH:quinone oxidoreductase, prokaryotes (M00144)
  Succinate dehydrogenase, prokaryotes (M00149)
  Cytochrome o ubiquinol oxidase (M00417)
  F-type ATPase, prokaryotes and chloroplasts (M00157)
